StreptococcusInfantis.mdl (vicru93/Community-scale-metabolic-modelling-in-AD): Glycerophospholipid metabolism
Organism: an organism or community that the file does not name
35 reactions and 15 genes.
The model file names no subsystems; reactions are grouped by the subsystem or pathway that their identifiers have in BiGG, VMH, KEGG or MetaCyc, so a group may be only a fragment of its pathway.

1. diacylglycerol kinase (n-C14:1) (rxn08296_c0), EC 2.7.1.107
   ATP + 1,2-Diacyl-sn-glycerol ditetradec-7-enoyl -> ADP + 1,2-ditetradec-7-enoyl-sn-glycerol 3-phosphate  (cytosol)
   Genes: REF_Streptococcus_infantis_RAST.CDS.703_mRNA and REF_Streptococcus_infantis_RAST.CDS.703
   MetaNetX MNXR135767

2. CDP-diacylglycerol synthetase (n-C14:1) (rxn08308_c0), EC 2.7.7.41
   CTP + 1,2-ditetradec-7-enoyl-sn-glycerol 3-phosphate -> PPi + H+ + CDP-1,2-ditetradec-7-enoylglycerol  (cytosol)
   Genes: REF_Streptococcus_infantis_RAST.CDS.1621_mRNA and REF_Streptococcus_infantis_RAST.CDS.1621
   MetaNetX MNXR97156

3. Phosphatidylglycerol synthase (n-C14:1) (rxn09110_c0), EC 2.7.8.5
   Glycerol-3-phosphate + CDP-1,2-ditetradec-7-enoylglycerol <-> CMP + Phosphatidylglycerophosphate ditetradec-7-enoyl  (cytosol)
   Genes: REF_Streptococcus_infantis_RAST.CDS.1456_mRNA and REF_Streptococcus_infantis_RAST.CDS.1456
   MetaNetX MNXR135939

4. Glycerophosphodiester phosphodiesterase (Glycerophosphoglycerol) (rxn08669_c0), EC 3.1.4.46
   H2O + Glycerophosphoglycerol -> H+ + Glycerol-3-phosphate + Glycerol  (cytosol)
   Genes: REF_Streptococcus_infantis_RAST.CDS.306_mRNA and REF_Streptococcus_infantis_RAST.CDS.762 and REF_Streptococcus_infantis_RAST.CDS.306
   Rhea 29908; MetaNetX MNXR100413

5. sn-Glycerol-3-phosphate:NADP+ 2-oxidoreductase (rxn00612_c0), EC 1.1.1.94
   NADP + Glycerol-3-phosphate <-> NADPH + H+ + Glycerone-phosphate  (cytosol)
   Genes: REF_Streptococcus_infantis_RAST.CDS.1632_mRNA and REF_Streptococcus_infantis_RAST.CDS.1632
   Rhea 11099, 11098; KEGG R00844; MetaNetX MNXR99877

6. sn-Glycerol-3-phosphate:NAD+ 2-oxidoreductase (rxn00611_c0), EC 1.1.1.8, 1.1.1.94
   NAD + Glycerol-3-phosphate <-> NADH + H+ + Glycerone-phosphate  (cytosol)
   Genes: REF_Streptococcus_infantis_RAST.CDS.1632_mRNA and REF_Streptococcus_infantis_RAST.CDS.1632
   Rhea 11095; KEGG R00842; MetaNetX MNXR99876

7. Phosphatidylglycerol synthase (n-C16:0) (rxn09111_c0), EC 2.7.8.5
   Glycerol-3-phosphate + CDP-1,2-dihexadecanoylglycerol <-> CMP + Phosphatidylglycerophosphate dihexadecanoyl  (cytosol)
   Genes: REF_Streptococcus_infantis_RAST.CDS.1456_mRNA and REF_Streptococcus_infantis_RAST.CDS.1456
   MetaNetX MNXR102592

8. Phosphatidylglycerol synthase (n-C18:1) (rxn09114_c0), EC 2.7.8.5
   Glycerol-3-phosphate + CDP-1,2-dioctadec-11-enoylglycerol <-> CMP + Phosphatidylglycerophosphate dioctadec-11-enoyl  (cytosol)
   Genes: REF_Streptococcus_infantis_RAST.CDS.1456_mRNA and REF_Streptococcus_infantis_RAST.CDS.1456
   MetaNetX MNXR135940

9. glycerol-3-phosphate acyltransferase (C12:0) (rxn08546_c0), EC 2.3.1.15
   Glycerol-3-phosphate + Dodecanoyl-ACP -> ACP + 1-dodecanoyl-sn-glycerol 3-phosphate  (cytosol)
   Genes: REF_Streptococcus_infantis_RAST.CDS.1502_mRNA and REF_Streptococcus_infantis_RAST.CDS.211_mRNA and REF_Streptococcus_infantis_RAST.CDS.211 and REF_Streptococcus_infantis_RAST.CDS.1502
   MetaNetX MNXR135825

10. Phosphatidylglycerol synthase (n-C18:0) (rxn09113_c0), EC 2.7.8.5
   Glycerol-3-phosphate + CDP-1,2-dioctadecanoylglycerol <-> CMP + Phosphatidylglycerophosphate dioctadecanoyl  (cytosol)
   Genes: REF_Streptococcus_infantis_RAST.CDS.1456_mRNA and REF_Streptococcus_infantis_RAST.CDS.1456
   MetaNetX MNXR102595

11. phosphatidylglycerol phosphate phosphatase (n-C18:0) (rxn09106_c0), EC 3.1.3.27
   H2O + Phosphatidylglycerophosphate dioctadecanoyl -> Phosphate + H+ + Phosphatidylglycerol dioctadecanoyl  (cytosol)
   MetaNetX MNXR102566

12. Glycerophosphodiester phosphodiesterase (Glycerophosphoserine) (rxn08668_c0), EC 3.1.4.46
   H2O + Glycerophosphoserine <-> L-Serine + H+ + Glycerol-3-phosphate  (cytosol)
   Genes: REF_Streptococcus_infantis_RAST.CDS.306_mRNA and REF_Streptococcus_infantis_RAST.CDS.762 and REF_Streptococcus_infantis_RAST.CDS.306
   Rhea 29876; MetaNetX MNXR100412

13. Phosphatidylserine syntase (n-C18:0) (rxn09210_c0), EC 2.7.8.8
   L-Serine + CDP-1,2-dioctadecanoylglycerol -> CMP + 2 H+ + phosphatidylserine dioctadecanoyl  (cytosol)
   MetaNetX MNXR103271

14. Phosphatidylserine decarboxylase (n-C18:0) (rxn09202_c0), EC 4.1.1.65
   phosphatidylserine dioctadecanoyl + 2 H+ -> CO2 + phosphatidylethanolamine dioctadecanoyl  (cytosol)
   MetaNetX MNXR103234

15. glycerol-3-phosphate acyltransferase (C14:1) (rxn08548_c0), EC 2.3.1.15
   2 H+ + Glycerol-3-phosphate + Tetradecenoyl-ACP -> ACP + 1-tetradec-7-enoyl-sn-glycerol 3-phosphate  (cytosol)
   Genes: REF_Streptococcus_infantis_RAST.CDS.1502_mRNA and REF_Streptococcus_infantis_RAST.CDS.211_mRNA and REF_Streptococcus_infantis_RAST.CDS.211 and REF_Streptococcus_infantis_RAST.CDS.1502
   MetaNetX MNXR135826

16. Phosphatidylglycerol synthase (n-C14:0) (rxn09109_c0), EC 2.7.8.5
   Glycerol-3-phosphate + CDP-1,2-ditetradecanoylglycerol <-> CMP + Phosphatidylglycerophosphate ditetradecanoyl  (cytosol)
   Genes: REF_Streptococcus_infantis_RAST.CDS.1456_mRNA and REF_Streptococcus_infantis_RAST.CDS.1456
   MetaNetX MNXR135938

17. glycerol-3-phosphate acyltransferase (C16:0) (rxn08549_c0), EC 2.3.1.15
   2 H+ + Glycerol-3-phosphate + Palmitoyl-ACP -> ACP + 1-hexadecanoyl-sn-glycerol 3-phosphate  (cytosol)
   Genes: REF_Streptococcus_infantis_RAST.CDS.1502_mRNA and REF_Streptococcus_infantis_RAST.CDS.211_mRNA and REF_Streptococcus_infantis_RAST.CDS.211 and REF_Streptococcus_infantis_RAST.CDS.1502
   MetaNetX MNXR135827

18. Phosphatidylglycerol synthase (n-C12:0) (rxn09108_c0), EC 2.7.8.5
   Glycerol-3-phosphate + CDP-1,2-didodecanoylglycerol <-> CMP + Phosphatidylglycerophosphate didodecanoyl  (cytosol)
   Genes: REF_Streptococcus_infantis_RAST.CDS.1456_mRNA and REF_Streptococcus_infantis_RAST.CDS.1456
   MetaNetX MNXR135937

19. Phosphatidylglycerol synthase (n-C16:1) (rxn09112_c0), EC 2.7.8.5
   Glycerol-3-phosphate + CDP-1,2-dihexadec-9-enoylglycerol <-> CMP + Phosphatidylglycerophosphate dihexadec-9-enoyl  (cytosol)
   Genes: REF_Streptococcus_infantis_RAST.CDS.1456_mRNA and REF_Streptococcus_infantis_RAST.CDS.1456
   MetaNetX MNXR102594

20. CTP:sn-glycerol-3-phosphate cytidylyltransferase (rxn00621_c0), EC 2.7.7.39
   CTP + Glycerol-3-phosphate -> PPi + CDPglycerol  (cytosol)
   Rhea 13364, 13362; KEGG R00856; MetaNetX MNXR99872

21. sn-Glycero-3-phosphocholine glycerophosphohydrolase (rxn00758_c0), EC 3.1.4.46, 3.1.4.2
   H2O + Glycerophosphocholine -> H+ + Glycerol-3-phosphate + Choline  (cytosol)
   Genes: REF_Streptococcus_infantis_RAST.CDS.306_mRNA and REF_Streptococcus_infantis_RAST.CDS.762 and REF_Streptococcus_infantis_RAST.CDS.306
   Rhea 16064, 16062; KEGG R01030; MetaNetX MNXR141159, MNXR100410

22. diacylglycerol kinase (n-C18:1) (rxn08300_c0), EC 2.7.1.107
   ATP + 1,2-Diacyl-sn-glycerol dioctadec-11-enoyl <-> ADP + 1,2-dioctadec-11-enoyl-sn-glycerol 3-phosphate  (cytosol)
   Genes: REF_Streptococcus_infantis_RAST.CDS.703_mRNA and REF_Streptococcus_infantis_RAST.CDS.703
   MetaNetX MNXR135771

23. CDP-diacylglycerol synthetase (n-C18:1) (rxn08312_c0), EC 2.7.7.41
   CTP + 1,2-dioctadec-11-enoyl-sn-glycerol 3-phosphate -> PPi + H+ + CDP-1,2-dioctadec-11-enoylglycerol  (cytosol)
   Genes: REF_Streptococcus_infantis_RAST.CDS.1621_mRNA and REF_Streptococcus_infantis_RAST.CDS.1621
   MetaNetX MNXR97161

24. diacylglycerol kinase (n-C16:0) (rxn08297_c0), EC 2.7.1.107
   ATP + 1,2-Diacyl-sn-glycerol dihexadecanoyl -> ADP + 1,2-dihexadecanoyl-sn-glycerol 3-phosphate  (cytosol)
   Genes: REF_Streptococcus_infantis_RAST.CDS.703_mRNA and REF_Streptococcus_infantis_RAST.CDS.703
   MetaNetX MNXR135768

25. CDP-diacylglycerol synthetase (n-C16:0) (rxn08309_c0), EC 2.7.7.41
   CTP + 1,2-dihexadecanoyl-sn-glycerol 3-phosphate -> PPi + H+ + CDP-1,2-dihexadecanoylglycerol  (cytosol)
   Genes: REF_Streptococcus_infantis_RAST.CDS.1621_mRNA and REF_Streptococcus_infantis_RAST.CDS.1621
   MetaNetX MNXR97157

26. sn-Glycero-3-phosphoethanolamine glycerophosphohydrolase (rxn01073_c0), EC 3.1.4.46, 3.1.4.2
   H2O + Glycerophosphoethanolamine -> H+ + Glycerol-3-phosphate + Aminoethanol  (cytosol)
   Genes: REF_Streptococcus_infantis_RAST.CDS.306_mRNA and REF_Streptococcus_infantis_RAST.CDS.762 and REF_Streptococcus_infantis_RAST.CDS.306
   Rhea 29322; KEGG R01470; MetaNetX MNXR100411, MNXR141883

27. diacylglycerol kinase (n-C12:0) (rxn08294_c0), EC 2.7.1.107
   ATP + 1,2-Diacyl-sn-glycerol didodecanoyl -> ADP + 1,2-didodecanoyl-sn-glycerol 3-phosphate  (cytosol)
   Genes: REF_Streptococcus_infantis_RAST.CDS.703_mRNA and REF_Streptococcus_infantis_RAST.CDS.703
   MetaNetX MNXR135765

28. CDP-diacylglycerol synthetase (n-C12:0) (rxn08306_c0), EC 2.7.7.41
   CTP + 1,2-didodecanoyl-sn-glycerol 3-phosphate -> PPi + H+ + CDP-1,2-didodecanoylglycerol  (cytosol)
   Genes: REF_Streptococcus_infantis_RAST.CDS.1621_mRNA and REF_Streptococcus_infantis_RAST.CDS.1621
   MetaNetX MNXR97154

29. diacylglycerol kinase (n-C14:0) (rxn08295_c0), EC 2.7.1.107
   ATP + 1,2-Diacyl-sn-glycerol ditetradecanoyl -> ADP + 1,2-ditetradecanoyl-sn-glycerol 3-phosphate  (cytosol)
   Genes: REF_Streptococcus_infantis_RAST.CDS.703_mRNA and REF_Streptococcus_infantis_RAST.CDS.703
   MetaNetX MNXR135766

30. CDP-diacylglycerol synthetase (n-C14:0) (rxn08307_c0), EC 2.7.7.41
   CTP + 1,2-ditetradecanoyl-sn-glycerol 3-phosphate -> PPi + H+ + CDP-1,2-ditetradecanoylglycerol  (cytosol)
   Genes: REF_Streptococcus_infantis_RAST.CDS.1621_mRNA and REF_Streptococcus_infantis_RAST.CDS.1621
   MetaNetX MNXR97155

31. diacylglycerol kinase (n-C16:1) (rxn08298_c0), EC 2.7.1.107
   ATP + 1,2-Diacyl-sn-glycerol dihexadec-9-enoyl -> ADP + 1,2-dihexadec-9-enoyl-sn-glycerol 3-phosphate  (cytosol)
   Genes: REF_Streptococcus_infantis_RAST.CDS.703_mRNA and REF_Streptococcus_infantis_RAST.CDS.703
   MetaNetX MNXR135769

32. CDP-diacylglycerol synthetase (n-C16:1) (rxn08310_c0), EC 2.7.7.41
   CTP + 1,2-dihexadec-9-enoyl-sn-glycerol 3-phosphate -> PPi + H+ + CDP-1,2-dihexadec-9-enoylglycerol  (cytosol)
   Genes: REF_Streptococcus_infantis_RAST.CDS.1621_mRNA and REF_Streptococcus_infantis_RAST.CDS.1621
   MetaNetX MNXR97159

33. CDP-diacylglycerol synthetase (n-C18:0) (rxn08311_c0), EC 2.7.7.41
   CTP + 1,2-dioctadecanoyl-sn-glycerol 3-phosphate -> PPi + H+ + CDP-1,2-dioctadecanoylglycerol  (cytosol)
   Genes: REF_Streptococcus_infantis_RAST.CDS.1621_mRNA and REF_Streptococcus_infantis_RAST.CDS.1621
   MetaNetX MNXR97160

34. diacylglycerol kinase (n-C18:0) (rxn08299_c0), EC 2.7.1.107
   ATP + 1,2-Diacyl-sn-glycerol dioctadecanoyl -> ADP + 1,2-dioctadecanoyl-sn-glycerol 3-phosphate  (cytosol)
   Genes: REF_Streptococcus_infantis_RAST.CDS.703_mRNA and REF_Streptococcus_infantis_RAST.CDS.703
   MetaNetX MNXR135770

35. Phosphatidate phosphatase (n-C18:0) (rxn09067_c0), EC 3.1.3.4
   H2O + 1,2-dioctadecanoyl-sn-glycerol 3-phosphate -> Phosphate + H+ + 1,2-Diacyl-sn-glycerol dioctadecanoyl  (cytosol)
   MetaNetX MNXR135916